One subsystem of Hyphomicrobium-nitrativorans (paromita98/RECONSTRUCTION-OF-GENOME-SCALE-METABOLIC-MODEL), a genome-scale metabolic model of Hyphomicrobium nitrativorans: 7 reactions and 5 genes.

1. L-Cysteine hydrogen-sulfide-lyase (deaminating; pyruvate-forming), EC 4.4.1.13, 4.4.1.6, 4.4.1.8
   H2O + L-Cysteine -> Pyruvate + H+ + NH3 + H2S  (cytosol)
   Genes: NC_022997_1_1710627_1709488 or NC_022997_1_2650737_2651879 or NC_022997_1_3012659_3011397 or NC_022997_1_465481_464360

2. L-Cystine L-Cysteine-lyase (deaminating), EC 4.4.1.13, 4.4.1.6, 4.4.1.8
   H2O + L-Cystine <-> Pyruvate + NH3 + Thiocysteine  (cytosol)
   Genes: NC_022997_1_1710627_1709488 or NC_022997_1_2650737_2651879 or NC_022997_1_3012659_3011397 or NC_022997_1_465481_464360

3. Cystathionine L-homocysteine-lyase (deaminating), EC 4.4.1.13, 4.4.1.6, 4.4.1.8
   H2O + Cystathionine -> Pyruvate + NH3 + Homocysteine  (cytosol)
   Genes: NC_022997_1_2650689_2651870

4. Selenocystathionine L-homocysteine-lyase (deaminating), EC 4.4.1.13, 4.4.1.6, 4.4.1.8
   H2O + Selenocystathionine -> Pyruvate + NH3 + Selenohomocysteine  (cytosol)
   Genes: NC_022997_1_2650689_2651870

5. S-Alkyl-L-cysteine alkylthiol-lyase (deaminating), EC 4.4.1.13, 4.4.1.6, 4.4.1.8
   H+ + H2O + S-Alkyl-L-cysteine -> Pyruvate + NH3 + Alkyl thiol  (cytosol)
   Genes: NC_022997_1_2650689_2651870

6. RS-CH2-CH(NH3+)COO- thiol-lyase (deaminating), EC 4.4.1.13, 4.4.1.6, 4.4.1.8
   H+ + H2O + S-Aryl-L-cysteine -> Pyruvate + NH3 + RSH  (cytosol)
   Genes: NC_022997_1_2650689_2651870

7. L-cystathionine L-homocysteine-lyase (deaminating; pyruvate-forming), EC 4.4.1.13, 4.4.1.6, 4.4.1.8
   H2O + (2R)-2-azaniumyl-4-{[(2R)-2-azaniumyl-2-carboxylatoethyl]sulfanyl}butanoate -> Pyruvate + NH3 + Homocysteine  (cytosol)
   Genes: NC_022997_1_2650689_2651870

Genes: NC_022997_1_1710627_1709488, NC_022997_1_2650737_2651879, NC_022997_1_3012659_3011397, NC_022997_1_465481_464360, NC_022997_1_2650689_2651870

Subsystem: glucosinolate biosynthesis from tyrosine